Pathway: Viral life cycle - HIV-1 - Acinetobacter baumannii MDR-ZJ06
KEGG pathway abz03250
Organism: Acinetobacter baumannii MDR-ZJ06 (Prokaryotes > Bacteria > other Gammaproteobacteria > Acinetobacter)
Genes are placed on KEGG's reference pathway by orthology. The organism may not use every step.
Class: Genetic Information Processing > Information processing in viruses

## Genes
  ABZJ_00039: peptidylprolyl isomerase A [K03767; EC 5.2.1.8]
